# Cardiolipin Biosynthesis CL(18:4(6Z,9Z,12Z,15Z)/16:0/18:4(6Z,9Z,12Z,15Z)/22:5(4Z,7Z,10Z,13Z,16Z)) (SMP0219141)

Organism: Homo sapiens
Category: Metabolite Pathway / Metabolic

## Description
Cardiolipin (CL) is an important component of the inner mitochondrial membrane where it constitutes about 20% of the total lipid composition. It is essential for the optimal function of numerous enzymes that are involved in mitochondrial energy metabolism (Wikipedia). Cardiolipin biosynthesis occurs mainly in the mitochondria, but there also exists an alternative synthesis route for CDP-diacylglycerol that takes place in the endoplasmic reticulum. This second route may supplement this pathway. All membrane-localized enzymes are coloured dark green in the image. First, dihydroxyacetone phosphate (or glycerone phosphate) from glycolysis is used by the cytosolic enzyme glycerol-3-phosphate dehydrogenase [NAD(+)] to synthesize sn-glycerol 3-phosphate. Second, the mitochondrial outer membrane enzyme glycerol-3-phosphate acyltransferase esterifies an acyl-group to the sn-1 position of sn-glycerol 3-phosphate to form 1-acyl-sn-glycerol 3-phosphate (lysophosphatidic acid or LPA). Third, the enzyme 1-acyl-sn-glycerol-3-phosphate acyltransferase converts LPA into phosphatidic acid (PA or 1,2-diacyl-sn-glycerol 3-phosphate) by esterifying an acyl-group to the sn-2 position of the glycerol backbone. PA is then transferred to the inner mitochondrial membrane to continue cardiolipin synthesis. Fourth, magnesium-dependent phosphatidate cytidylyltransferase catalyzes the conversion of PA into CDP-diacylglycerol. Fifth, CDP-diacylglycerol--glycerol-3-phosphate 3-phosphatidyltransferase synthesizes phosphatidylglycerophosphate (PGP). Sixth, phosphatidylglycerophosphatase and protein-tyrosine phosphatase dephosphorylates PGP to form phosphatidylglycerol (PG). Last, cardiolipin synthase catalyzes the synthesis of cardiolipin by transferring a phosphatidyl group from a second CDP-diacylglycerol to PG. It requires a divalent metal cation cofactor.

## Proteins
Glycerol-3-phosphate dehydrogenase [NAD(+)], cytoplasmic (GPD1, P21695); 1-Acyl-sn-glycerol-3-phosphate acyltransferase epsilon (AGPAT5, Q9NUQ2); Phosphatidate cytidylyltransferase 2 (CDS2, O95674); CDP-diacylglycerol--glycerol-3-phosphate 3-phosphatidyltransferase, mitochondrial (PGS1, Q32NB8); Phosphatidylglycerophosphatase and protein-tyrosine phosphatase 1 (PTPMT1, Q8WUK0); Cardiolipin synthase (CRLS1, Q9UJA2); Glycerol-3-phosphate acyltransferase

## Genes in the diagram
GPAM

## Metabolites
Coenzyme A; Cytidine monophosphate; Cytidine triphosphate; Dihydroxyacetone phosphate; Glycerol 3-phosphate; Hydrogen Ion; LysoPA(18:4(6Z,9Z,12Z,15Z)/0:0); NAD; NADH; PA(18:4(6Z,9Z,12Z,15Z)/16:0); PG(16:0/16:0); Phosphate; Pyrophosphate; Stearidonoyl-CoA; Water

## Reactions among these elements
1. Dihydroxyacetone phosphate + NADH => Glycerol 3-phosphate + NAD; catalysed by Glycerol-3-phosphate dehydrogenase [NAD(+)], cytoplasmic (GPD1)
2. Stearidonoyl-CoA + Glycerol 3-phosphate => Coenzyme A + LysoPA(18:4(6Z,9Z,12Z,15Z)/0:0); catalysed by Glycerol-3-phosphate acyltransferase (GPAM)

## References
PMID 16678169, PMID 21173190, PMID 22409430, PMID 18238778, PMID 16460752, PMID 24549054, PMID 7772607, PMID 14702039, PMID 17974005